Pentose phosphate pathway in Gardnerella vaginalis
Subsystem of 2702.464 (emmamglass/bacterialvaginosis_interactions), a genome-scale metabolic model of Gardnerella vaginalis. It holds 13 reactions and 17 genes.
The model file names no subsystems; reactions are grouped by the subsystem or pathway that their identifiers have in BiGG, VMH, KEGG or MetaCyc, so a group may be only a fragment of its pathway.
Identifiers like phau:PH4a_17015 are KEGG genes, often of other species, which seem to stand in for this genome's matching genes.

- ATP + D-Ribose <-> ADP + H+ + ribose-5-phosphate in the cytosol. Ribokinase (EC 2.7.1.15), encoded by phau:PH4a_17015 or gvg:HMPREF0421_20202 or psea:WY02_22125.
- ATP + ribose-5-phosphate <-> AMP + H+ + PRPP in the cytosol. 5-phosphoribose pyrophosphorylase (EC 2.7.6.1), encoded by gva:HMPREF0424_1175 or gva:HMPREF0424_1015.
- ribose-5-phosphate <-> D-Ribulose5-phosphate in the cytosol. 5-phosphoribose isomerase (EC 5.3.1.6), encoded by gva:HMPREF0424_0296.
- D-Ribulose5-phosphate <-> D-Xylulose5-phosphate in the cytosol. Erythrose-4-Phosphate Epimerase (EC 5.1.3.1), encoded by gva:HMPREF0424_0803.
- D-Xylulose5-phosphate + alpha-D-Ribose 5-phosphate <-> Glyceraldehyde3-phosphate + Sedoheptulose7-phosphate in the cytosol. Transketolase (EC 2.2.1.1), encoded by gva:HMPREF0424_0902 or apv:Apar_0129.
- Glyceraldehyde3-phosphate + Sedoheptulose7-phosphate <-> D-fructose-6-phosphate + D-Erythrose4-phosphate in the cytosol. Transaldolase (EC 2.2.1.2), encoded by gvg:HMPREF0421_20790.
- D-Xylulose5-phosphate + D-Erythrose4-phosphate <-> 6-O-phosphonato-beta-D-fructofuranose + Glyceraldehyde3-phosphate in the cytosol. D-Fructose 6-phosphate:D-glyceraldehyde-3-phosphate glycolaldehyde transferase (EC 2.2.1.1), encoded by gva:HMPREF0424_0902 or apv:Apar_0129.
- Phosphate + D-Xylulose5-phosphate -> H2O + Glyceraldehyde3-phosphate + Acetylphosphate in the cytosol. D-Xylulose 5-Phosphate D-Glyceraldehyde-3-Phosphate-Lyase (Adding Phosphate; Acetyl-Phosphate-Forming) (EC 4.1.2.22, 4.1.2.9), encoded by gvg:HMPREF0421_20576.
- 6-Phospho-D-gluconate + NADP <-> NADPH + CO2 + D-Ribulose5-phosphate in the cytosol. Phosphogluconate Dehydrogenase (Decarboxylating) (EC 1.1.1.351, 1.1.1.44), encoded by gva:HMPREF0424_0180 or snu:SPNA45_01674.
- deoxyribose-5-phosphate + ADP + H+ <-> Thyminose + ATP in the cytosol. Deoxyribokinase (EC 2.7.1.15), encoded by phau:PH4a_17015 or gvg:HMPREF0421_20202 or psea:WY02_22125.
- Ribose 1-phosphate <-> alpha-D-Ribose 5-phosphate in the cytosol. Phosphoglucomutase (EC 5.4.2.2, 5.4.2.7), encoded by salx:SALLE_v1c03860 or gvg:HMPREF0421_20388.
- NADP + beta-D-Glucose 6-phosphate <-> 6-phospho-D-glucono-1-5-lactone + NADPH + H+ in the cytosol. 6-phosphoglucose dehydrogenase (EC 1.1.1.49), encoded by gva:HMPREF0424_0185.
- H2O + 6-phospho-D-glucono-1-5-lactone <-> H+ + 6-Phospho-D-gluconate in the cytosol. 6-Phosphogluconolactonase (EC 3.1.1.31), encoded by gva:HMPREF0424_0183.